Metabolic pathways - Salmonella enterica subsp. enterica serovar 4,[5],12:i:- 08-1736 (part 7 of 10)
KEGG pathway seen01100
Organism: Salmonella enterica subsp. enterica serovar 4,[5],12:i:- 08-1736 (Prokaryotes > Bacteria > Enterobacteria > Salmonella)
Derived from the reference map by orthology, which does not show that the pathway is active here.

## Further reactions
1-Acyl-sn-glycerol 3-phosphate <=> Phosphatidate. Phosphatidate + CoA <=> 1-Acyl-sn-glycerol 3-phosphate + Acyl-CoA (R02241, EC 2.3.1.51). Catalysed by 1-acyl-sn-glycerol-3-phosphate acyltransferase: SE451236_21990.
(S)-1-Pyrroline-5-carboxylate <=> L-Proline. L-Proline + NAD+ <=> (S)-1-Pyrroline-5-carboxylate + NADH + H+ (R01248, EC 1.5.1.2). Catalysed by pyrroline-5-carboxylate reductase: SE451236_07945.
1,6-Anhydro-N-acetyl-beta-muramate <=> N-Acetylmuramic acid 6-phosphate. ATP + 1,6-Anhydro-N-acetyl-beta-muramate + H2O <=> ADP + N-Acetylmuramic acid 6-phosphate (R12755, EC 2.7.1.170). Catalysed by anhydro-N-acetylmuramic acid kinase: anmK (SE451236_13095).
Prephenate <=> L-Arogenate. Oxaloacetate + L-Arogenate <=> L-Aspartate + Prephenate (R01731, EC 2.6.1.57). Catalysed by aromatic-amino-acid transaminase: SE451236_04275.
Pectin <=> Pectate. Pectin + n H2O <=> n Methanol + Pectate (R02362, EC 3.1.1.11). Catalysed by pectinesterase: SE451236_09960.
L-Ornithine <=> D-Ornithine (R00672, EC 5.1.1.10, 5.1.1.12). Catalysed by ornithine racemase: SE451236_17990; amino-acid racemase: SE451236_21175.
L-Arogenate <=> L-Phenylalanine. L-Arogenate <=> L-Phenylalanine + H2O + CO2 (R00691, EC 4.2.1.51). Catalysed by chorismate mutase / prephenate dehydratase: pheA.
N-Acetyl-D-glucosamine <=> N-Acetyl-D-glucosamine 6-phosphate. ATP + N-Acetyl-D-glucosamine <=> ADP + N-Acetyl-D-glucosamine 6-phosphate (R01201, EC 2.7.1.59). Catalysed by N-acetylglucosamine kinase: SE451236_11955.
L-Ornithine <=> Putrescine. L-Ornithine <=> Putrescine + CO2 (R00670, EC 4.1.1.17). Catalysed by ornithine decarboxylase: SE451236_09530, SE451236_21680.
UDP-alpha-D-galactose <=> UDP-alpha-D-galactofuranose (R00505, EC 5.4.99.9). Catalysed by UDP-galactopyranose mutase: SE451236_09625.
Hexadecanoic acid <=> Palmitoyl-CoA. ATP + Hexadecanoic acid + CoA <=> AMP + Palmitoyl-CoA + Diphosphate (R01280, EC 6.2.1.3). Catalysed by long-chain-fatty-acid---CoA ligase: SE451236_15035.
Ubiquinone + NADH + H+ => Ubiquinol + NAD+. Ubiquinone + NADH + H+ + 4 H+ <=> Ubiquinol + NAD+ + 4 H+ (R11945, EC 7.1.1.2). Catalysed by NADH-quinone oxidoreductase subunit E: SE451236_17825; NADH-quinone oxidoreductase subunit F: SE451236_17820; NADH-quinone oxidoreductase subunit G: SE451236_17815; NADH-quinone oxidoreductase subunit H: SE451236_17810; NADH-quinone oxidoreductase subunit I: SE451236_17805; NADH-quinone oxidoreductase subunit J: SE451236_17800; NADH-quinone oxidoreductase subunit K: SE451236_17795; NADH-quinone oxidoreductase subunit L: SE451236_17790; NADH-quinone oxidoreductase subunit M: SE451236_17785; NADH-quinone oxidoreductase subunit N: SE451236_17780; NADH-quinone oxidoreductase subunit C/D: SE451236_17830.
D-Ribose 5-phosphate <=> 5-Phospho-alpha-D-ribose 1-diphosphate. ATP + D-Ribose 5-phosphate <=> AMP + 5-Phospho-alpha-D-ribose 1-diphosphate (R01049, EC 2.7.6.1). Catalysed by ribose-phosphate pyrophosphokinase: SE451236_14840.
2-Oxoadipate <=> Glutaryl-CoA. 2-Oxoadipate + CoA + NAD+ <=> Glutaryl-CoA + CO2 + NADH + H+ (R01933, EC 1.2.1.-). Catalysed by dihydrolipoyl dehydrogenase: SE451236_06790; 2-oxoglutarate dehydrogenase E2 component (dihydrolipoamide succinyltransferase): SE451236_09705.
Malonyl-[acyl-carrier protein] + Hexadecanoyl-[acp] <=> 3-Oxostearoyl-[acp]. Hexadecanoyl-[acp] + Malonyl-[acyl-carrier protein] <=> 3-Oxostearoyl-[acp] + Acyl-carrier protein + CO2 (R07762, EC 2.3.1.179, 2.3.1.41). Catalysed by 3-oxoacyl-[acyl-carrier-protein] synthase I: SE451236_18095; 3-oxoacyl-[acyl-carrier-protein] synthase II: SE451236_11835.
3-Oxostearoyl-[acp] <=> (3R)-3-Hydroxyoctadecanoyl-[acyl-carrier protein]. 3-Oxostearoyl-[acp] + NADPH + H+ <=> (3R)-3-Hydroxyoctadecanoyl-[acyl-carrier protein] + NADP+ (R07763, EC 1.1.1.100). Catalysed by 3-oxoacyl-[acyl-carrier protein] reductase: fabG.
(3R)-3-Hydroxyoctadecanoyl-[acyl-carrier protein] <=> (2E)-Octadecenoyl-[acp]. (3R)-3-Hydroxyoctadecanoyl-[acyl-carrier protein] <=> (2E)-Octadecenoyl-[acp] + H2O (R07764, EC 2.3.1.-, 4.2.1.-). Catalysed by 3-hydroxyacyl-[acyl-carrier-protein] dehydratase: SE451236_07155.
(2E)-Octadecenoyl-[acp] <=> Octadecanoyl-[acyl-carrier protein]. (2E)-Octadecenoyl-[acp] + NADH + H+ <=> Octadecanoyl-[acyl-carrier protein] + NAD+ (R07765, EC 1.3.1.9). Catalysed by enoyl-[acyl-carrier protein] reductase I: SE451236_14430.
Octanoic acid <=> [Lipoyl-carrier protein E2]-N6-octanoyl-L-lysine. ATP + Octanoic acid + Lipoyl-carrier protein E2 <=> [Lipoyl-carrier protein E2]-N6-octanoyl-L-lysine + AMP + Diphosphate (R12429, EC 6.3.1.20). Catalysed by lipoate---protein ligase: lplA (SE451236_05900).
Retinol <=> Retinal. Retinol + NAD+ <=> Retinal + NADH + H+ (R02124, EC 1.1.1.1). Catalysed by alcohol dehydrogenase: SE451236_00675; S-(hydroxymethyl)glutathione dehydrogenase / alcohol dehydrogenase: SE451236_14045; alcohol dehydrogenase, propanol-preferring: adhP (SE451236_13740).
CoA <=> Acyl-carrier protein. CoA + Apo-[acyl-carrier protein] <=> Adenosine 3',5'-bisphosphate + Acyl-carrier protein (R01625, EC 2.7.8.7, 2.7.8.-). Catalysed by holo-[acyl-carrier protein] synthase: acpS (SE451236_19105); enterobactin synthetase component D / holo-[acyl-carrier protein] synthase: SE451236_08940; 4'-phosphopantetheinyl transferase: SE451236_03000.
Acyl-carrier protein <=> Pantetheine 4'-phosphate. Acyl-carrier protein + H2O <=> Pantetheine 4'-phosphate + Apo-[acyl-carrier protein] (R01623, EC 3.1.4.14). Catalysed by acyl carrier protein phosphodiesterase: SE451236_08035.
Pantetheine 4'-phosphate <=> Dephospho-CoA. Dephospho-CoA + H2O <=> Pantetheine 4'-phosphate + AMP (R03036, EC 3.6.1.9). Catalysed by nucleoside triphosphate diphosphatase: mazG (SE451236_20865).
Acetoacetyl-CoA <=> Acetoacetate. Acetoacetyl-CoA + Acetate <=> Acetoacetate + Acetyl-CoA (R01359, EC 2.8.3.8). Catalysed by acetate CoA-transferase: SE451236_12655.
(S)-3-Hydroxybutanoyl-CoA <=> (R)-3-Hydroxybutanoyl-CoA (R03276, EC 5.1.2.3). Catalysed by 3-hydroxyacyl-CoA dehydrogenase / enoyl-CoA hydratase / 3-hydroxybutyryl-CoA epimerase: fadJ; 3-hydroxyacyl-CoA dehydrogenase / enoyl-CoA hydratase / 3-hydroxybutyryl-CoA epimerase / enoyl-CoA isomerase: fadB.
3-Oxopropanoate <=> beta-Alanine. beta-Alanine + 2-Oxoglutarate <=> 3-Oxopropanoate + L-Glutamate (R00908, EC 2.6.1.19). Catalysed by 4-aminobutyrate aminotransferase / (S)-3-amino-2-methylpropionate transaminase / 5-aminovalerate transaminase: SE451236_20055.
Propanoyl-CoA <=> Propanoyl phosphate. Propanoyl-CoA + Orthophosphate <=> Propanoyl phosphate + CoA (R00921, EC 2.3.1.222, 2.3.1.8). Catalysed by phosphate acetyltransferase: SE451236_17885; phosphate propanoyltransferase: SE451236_16445.
Propanoyl-CoA <=> 2-Methylacetoacetyl-CoA. Propanoyl-CoA + Acetyl-CoA <=> CoA + 2-Methylacetoacetyl-CoA (R00927, EC 2.3.1.16). Catalysed by acetyl-CoA acyltransferase: fadA.
2,5-Dichloro-4-oxohex-2-enedioate <=> 2,5-Dichloro-carboxymethylenebut-2-en-4-olide. 2,5-Dichloro-carboxymethylenebut-2-en-4-olide + H2O <=> 2,5-Dichloro-4-oxohex-2-enedioate (R06835, EC 3.1.1.45). Catalysed by carboxymethylenebutenolidase: SE451236_01060.
Fumarate <=> L-Aspartate. L-Aspartate <=> Fumarate + Ammonia (R00490, EC 4.3.1.1). Catalysed by aspartate ammonia-lyase: aspA (SE451236_04665).
L-Glutamate <=> L-Glutamine. L-Glutamine + H2O <=> L-Glutamate + Ammonia (R00256, EC 3.5.1.2, 6.3.5.5). Catalysed by glutaminase: SE451236_13510; carbamoyl-phosphate synthase large subunit: carB; carbamoyl-phosphate synthase small subunit: SE451236_06340.
2-Oxoglutaramate <=> 2-Oxoglutarate. 2-Oxoglutaramate + H2O <=> 2-Oxoglutarate + Ammonia (R00269, EC 3.5.1.3). Catalysed by omega-amidase: SE451236_07570.
L-Glutamate <=> D-Glutamate (R00260, EC 5.1.1.3). Catalysed by glutamate racemase: SE451236_00235.
2-Oxoglutarate <=> L-Glutamate. 2 L-Glutamate + NADP+ <=> L-Glutamine + 2-Oxoglutarate + NADPH + H+ (R00114, EC 1.4.1.13). Catalysed by glutamate synthase (NADPH) large chain: gltB; glutamate synthase (NADPH) small chain: SE451236_22770.
L-Glutamate <=> (S)-1-Pyrroline-5-carboxylate. (S)-1-Pyrroline-5-carboxylate + NAD+ + 2 H2O <=> L-Glutamate + NADH + H+ (R00707, EC 1.2.1.88). Catalysed by RHH-type transcriptional regulator, proline utilization regulon repressor / proline dehydrogenase / delta 1-pyrroline-5-carboxylate dehydrogenase: putA.
2-Oxoglutarate <=> L-Glutamate. L-Glutamate + NAD+ + H2O <=> 2-Oxoglutarate + Ammonia + NADH + H+ (R00243, EC 1.4.1.3). Catalysed by glutamate dehydrogenase (NAD(P)+): SE451236_14915.
Glyoxylate <=> 2-Hydroxy-3-oxopropanoate. 2 Glyoxylate <=> 2-Hydroxy-3-oxopropanoate + CO2 (R00013, EC 4.1.1.47). Catalysed by tartronate-semialdehyde synthase: SE451236_08615.
2-Hydroxy-3-oxopropanoate <=> 2-Dehydro-3-deoxy-D-glucarate. 2-Hydroxy-3-oxopropanoate + Pyruvate <=> 2-Dehydro-3-deoxy-D-glucarate (R03277, EC 4.1.2.20). Catalysed by 2-dehydro-3-deoxyglucarate aldolase: SE451236_22370.
Glyoxylate <=> Glycolate. Glycolate + NADP+ <=> Glyoxylate + NADPH + H+ (R00465, EC 1.1.1.79). Catalysed by glyoxylate/hydroxypyruvate/2-ketogluconate reductase: SE451236_02690; glyoxylate/hydroxypyruvate reductase: ghrA.
(4R)-4-Hydroxy-2-oxoglutarate <=> L-erythro-4-Hydroxyglutamate. L-erythro-4-Hydroxyglutamate + 2-Oxoglutarate <=> (4R)-4-Hydroxy-2-oxoglutarate + L-Glutamate (R05052, EC 2.6.1.1). Catalysed by aspartate aminotransferase: SE451236_10825.
L-erythro-4-Hydroxyglutamate <=> L-1-Pyrroline-3-hydroxy-5-carboxylate. L-1-Pyrroline-3-hydroxy-5-carboxylate + NAD+ + 2 H2O <=> L-erythro-4-Hydroxyglutamate + NADH + H+ (R04444, EC 1.2.1.88). Catalysed by RHH-type transcriptional regulator, proline utilization regulon repressor / proline dehydrogenase / delta 1-pyrroline-5-carboxylate dehydrogenase: putA.
L-erythro-4-Hydroxyglutamate <=> L-1-Pyrroline-3-hydroxy-5-carboxylate. L-1-Pyrroline-3-hydroxy-5-carboxylate + NADP+ + 2 H2O <=> L-erythro-4-Hydroxyglutamate + NADPH + H+ (R04445, EC 1.2.1.88). Catalysed by RHH-type transcriptional regulator, proline utilization regulon repressor / proline dehydrogenase / delta 1-pyrroline-5-carboxylate dehydrogenase: putA.
L-erythro-4-Hydroxyglutamate <=> L-4-Hydroxyglutamate semialdehyde. L-erythro-4-Hydroxyglutamate + NADH + H+ <=> L-4-Hydroxyglutamate semialdehyde + NAD+ + H2O (R05051, EC 1.2.1.88). Catalysed by RHH-type transcriptional regulator, proline utilization regulon repressor / proline dehydrogenase / delta 1-pyrroline-5-carboxylate dehydrogenase: putA.
Pyridoxine <=> Pyridoxine phosphate. ATP + Pyridoxine <=> ADP + Pyridoxine phosphate (R01909, EC 2.7.1.35). Catalysed by pyridoxine kinase: SE451236_13115, pdxK (SE451236_18400).
Hydroxypyruvate <=> 2-Hydroxy-3-oxopropanoate (R01394, EC 5.3.1.22). Catalysed by hydroxypyruvate isomerase: SE451236_08620.
Glycine <=> L-2-Amino-3-oxobutanoic acid. Acetyl-CoA + Glycine <=> CoA + L-2-Amino-3-oxobutanoic acid (R00371, EC 2.3.1.29). Catalysed by glycine C-acetyltransferase: SE451236_02375.
Glycine <=> L-Threonine. L-Threonine <=> Glycine + Acetaldehyde (R00751, EC 4.1.2.48). Catalysed by threonine aldolase: SE451236_10515.
L-Threonine <=> L-2-Amino-3-oxobutanoic acid. L-Threonine + NAD+ <=> L-2-Amino-3-oxobutanoic acid + NADH + H+ (R01465, EC 1.1.1.103). Catalysed by threonine 3-dehydrogenase: tdh (SE451236_02380).
Ammonia <=> Hydroxylamine. Ammonia + NAD+ + H2O <=> Hydroxylamine + NADH + H+ (R00143, EC 1.7.99.1). Catalysed by hydroxylamine reductase: SE451236_10530.
Ammonia <=> Carbamoyl phosphate. ATP + Ammonia + HCO3- <=> ADP + Carbamoyl phosphate + H2O (R00150, EC 2.7.2.2). Catalysed by carbamate kinase: SE451236_05350, SE451236_08685.
Carbamoyl phosphate + Oxamate <=> Oxalureate. Carbamoyl phosphate + Oxamate <=> Orthophosphate + Oxalureate (R02937, EC 2.1.3.5). Catalysed by oxamate carbamoyltransferase subunit AllF: SE451236_08670.
L-Aspartate <=> D-Aspartate (R00491, EC 5.1.1.13). Catalysed by aspartate racemase: SE451236_05575.
Pyruvate <=> (S)-Lactate. (S)-Lactate + 2 Ferricytochrome c <=> Pyruvate + 2 Ferrocytochrome c + 2 H+ (R00196, EC 1.1.2.3). Catalysed by L-lactate dehydrogenase (cytochrome): lldD (SE451236_02450).
Acetate <=> Acetyl adenylate. ATP + Acetate <=> Diphosphate + Acetyl adenylate (R00316, EC 6.2.1.1). Catalysed by acetyl-CoA synthetase: SE451236_04410.
Acetyl adenylate <=> Acetyl-CoA. Acetyl adenylate + CoA <=> AMP + Acetyl-CoA (R00236, EC 6.2.1.1). Catalysed by acetyl-CoA synthetase: SE451236_04410.
Acetaldehyde <=> Acetate. Acetaldehyde + NADP+ + H2O <=> Acetate + NADPH + H+ (R00711, EC 1.2.1.-). Catalysed by aldehyde dehydrogenase: SE451236_02520.
Acetaldehyde <=> Phosphonoacetaldehyde. Phosphonoacetaldehyde + H2O <=> Acetaldehyde + Orthophosphate (R00747, EC 3.11.1.1). Catalysed by phosphonoacetaldehyde hydrolase: SE451236_08185.
Acetyl phosphate <=> Acetate. Acetyl phosphate + H2O <=> Acetate + Orthophosphate (R00317, EC 3.6.1.7). Catalysed by acylphosphatase: SE451236_11270.
Pyruvate <=> Acetyl-CoA. Acetyl-CoA + Formate <=> CoA + Pyruvate (R00212, EC 2.3.1.54). Catalysed by formate C-acetyltransferase: SE451236_10700, SE451236_22335.
Pyruvate <=> (R)-Lactate. (R)-Lactate + NAD+ <=> Pyruvate + NADH + H+ (R00704, EC 1.1.1.28). Catalysed by D-lactate dehydrogenase (quinone): SE451236_17040; D-lactate dehydrogenase: SE451236_14150.
Pyruvate <=> L-Cysteine. L-Cysteine + H2O <=> Hydrogen sulfide + Pyruvate + Ammonia (R00782, EC 4.4.1.13). Catalysed by cysteine-S-conjugate beta-lyase: SE451236_21925; cysteine-S-conjugate beta-lyase: SE451236_13690.
L-Cystine <=> Thiocysteine. L-Cystine + H2O <=> Pyruvate + Ammonia + Thiocysteine (R02408, EC 4.4.1.13). Catalysed by cysteine-S-conjugate beta-lyase: SE451236_21925; cysteine-S-conjugate beta-lyase: SE451236_13690.
L-Cysteate <=> 3-Sulfopyruvate. L-Cysteate + 2-Oxoglutarate <=> 3-Sulfopyruvate + L-Glutamate (R02433, EC 2.6.1.1). Catalysed by aspartate aminotransferase: SE451236_10825.
D-Alanine <=> D-Alanyl-D-alanine. ATP + 2 D-Alanine <=> ADP + Orthophosphate + D-Alanyl-D-alanine (R01150, EC 6.3.2.4). Catalysed by D-alanine-D-alanine ligase: ddl (SE451236_06665), SE451236_07915.
Pyruvate <=> Mercaptopyruvate. Mercaptopyruvate + Thioredoxin <=> Hydrogen sulfide + Pyruvate + Thioredoxin disulfide (R03105, EC 2.8.1.2). Catalysed by thiosulfate/3-mercaptopyruvate sulfurtransferase: SE451236_18885.
L-Cysteine <=> D-Cysteine (R00903, EC 5.1.1.10). Catalysed by amino-acid racemase: SE451236_21175.
D-Cysteine <=> Pyruvate. D-Cysteine + H2O <=> Hydrogen sulfide + Ammonia + Pyruvate (R01874, EC 4.4.1.15). Catalysed by D-cysteine desulfhydrase: SE451236_15700.
Pyruvate <=> Acetate. Pyruvate + Ubiquinone + H2O <=> Acetate + Ubiquinol + CO2 (R03145, EC 1.2.5.1). Catalysed by pyruvate dehydrogenase (quinone): SE451236_10520.
3-Sulfinylpyruvate <=> 3-Sulfino-L-alanine. 3-Sulfino-L-alanine + 2-Oxoglutarate <=> 3-Sulfinylpyruvate + L-Glutamate (R02619, EC 2.6.1.1). Catalysed by aspartate aminotransferase: SE451236_10825.
L-Cysteine + [Enzyme]-cysteine <=> [Enzyme]-S-sulfanylcysteine. [Enzyme]-cysteine + L-Cysteine <=> [Enzyme]-S-sulfanylcysteine + L-Alanine (R07460, EC 2.8.1.7). Catalysed by cysteine desulfurase: SE451236_18940.
Pyruvate <=> (R)-Lactate. (R)-Lactate + Quinone <=> Pyruvate + Hydroquinone (R11591, EC 1.1.5.12). Catalysed by D-lactate dehydrogenase (quinone): SE451236_17040.
Mercaptopyruvate <=> L-Cysteine. L-Cysteine + 2-Oxoglutarate <=> Mercaptopyruvate + Glutamate (R00896, EC 2.6.1.1). Catalysed by aspartate aminotransferase: SE451236_10825.
Methylglyoxal <=> Hydroxyacetone. Methylglyoxal + NADPH + H+ <=> Hydroxyacetone + NADP+ (R02528, EC 1.1.1.-). Catalysed by NADP-dependent alcohol dehydrogenase: SE451236_21940.
Phosphoenolpyruvate <=> Pyruvate. Nucleoside triphosphate + Pyruvate <=> NDP + Phosphoenolpyruvate (R02320, EC 2.7.1.40). Catalysed by pyruvate kinase: SE451236_12755, SE451236_15385.
Oxaloacetate <=> L-Aspartate. L-Aspartate + H2O + Oxygen <=> Oxaloacetate + Ammonia + Hydrogen peroxide (R00357, EC 1.4.3.16). Catalysed by L-aspartate oxidase: SE451236_19455.
Oxaloacetate <=> Pyruvate. Oxaloacetate + 2 Sodium cation <=> Pyruvate + CO2 + 2 Sodium cation (R12212, EC 7.2.4.2). Catalysed by oxaloacetate decarboxylase (Na+ extruding) subunit alpha: SE451236_06285, SE451236_09865, SE451236_22875; oxaloacetate decarboxylase (Na+ extruding) subunit gamma: SE451236_06290, SE451236_09860, SE451236_22880; carboxybiotin decarboxylase: SE451236_06280, SE451236_09870, SE451236_22870.
L-Threonine <=> L-Threonine O-3-phosphate. L-Threonine + ATP <=> L-Threonine O-3-phosphate + ADP (R06531, EC 2.7.1.177). Catalysed by L-threonine kinase: SE451236_16500.
L-Threonine O-3-phosphate <=> D-1-Aminopropan-2-ol O-phosphate. L-Threonine O-3-phosphate <=> D-1-Aminopropan-2-ol O-phosphate + CO2 (R06530, EC 4.1.1.81). Catalysed by threonine-phosphate decarboxylase: SE451236_09250.
2-Oxoglutarate <=> Succinyl-CoA. 2-Oxoglutarate + CoA + NAD+ <=> Succinyl-CoA + CO2 + NADH + H+ (R08549, EC 1.2.1.105). Catalysed by 2-oxoglutarate dehydrogenase E1 component: SE451236_09700; dihydrolipoyl dehydrogenase: SE451236_06790; 2-oxoglutarate dehydrogenase E2 component (dihydrolipoamide succinyltransferase): SE451236_09705.
D-Glutamate <=> D-Glutamine. D-Glutamine + H2O <=> D-Glutamate + Ammonia (R01579, EC 3.5.1.2). Catalysed by glutaminase: SE451236_13510.
L-Glutamine <=> D-Glutamine (R00579, EC 5.1.1.10). Catalysed by amino-acid racemase: SE451236_21175.
(3S)-Citramalyl-CoA <=> Itaconyl-CoA. (3S)-Citramalyl-CoA <=> Itaconyl-CoA + H2O (R02491, EC 4.2.1.56). Catalysed by itaconyl-CoA hydratase: SE451236_21710.
Succinate semialdehyde <=> 2,4-Dihydroxyhept-2-enedioate. Succinate semialdehyde + Pyruvate <=> 2,4-Dihydroxyhept-2-enedioate (R01647, EC 4.1.2.52). Catalysed by 4-hydroxy-2-oxoheptanedioate aldolase: SE451236_11380.
4-Hydroxybutanoic acid <=> Succinate semialdehyde. 4-Hydroxybutanoic acid + NAD+ <=> Succinate semialdehyde + NADH + H+ (R01644, EC 1.1.1.61). Catalysed by 4-hydroxybutyrate dehydrogenase / sulfolactaldehyde 3-reductase: SE451236_00795.
2-Methylpropanoyl-CoA <=> 2-Methylprop-2-enoyl-CoA. 2-Methylpropanoyl-CoA + Acceptor <=> 2-Methylprop-2-enoyl-CoA + Reduced acceptor (R02661, EC 1.3.8.7). Catalysed by acyl-CoA dehydrogenase: SE451236_10325.
2-Methylprop-2-enoyl-CoA <=> (S)-3-Hydroxyisobutyryl-CoA. 2-Methylprop-2-enoyl-CoA + H2O <=> (S)-3-Hydroxyisobutyryl-CoA (R04224, EC 4.2.1.17). Catalysed by 3-hydroxyacyl-CoA dehydrogenase / enoyl-CoA hydratase / 3-hydroxybutyryl-CoA epimerase: fadJ; 3-hydroxyacyl-CoA dehydrogenase / enoyl-CoA hydratase / 3-hydroxybutyryl-CoA epimerase / enoyl-CoA isomerase: fadB.
(S)-Methylmalonate semialdehyde <=> Propanoyl-CoA. (S)-Methylmalonate semialdehyde + CoA + NAD+ <=> Propanoyl-CoA + CO2 + NADH + H+ (R00935, EC 1.2.1.27). Catalysed by malonate-semialdehyde dehydrogenase (acetylating) / methylmalonate-semialdehyde dehydrogenase: SE451236_05145.
(S)-Methylmalonate semialdehyde <=> L-3-Aminoisobutanoate. L-3-Aminoisobutanoate + 2-Oxoglutarate <=> (S)-Methylmalonate semialdehyde + L-Glutamate (R04188, EC 2.6.1.22). Catalysed by 4-aminobutyrate aminotransferase / (S)-3-amino-2-methylpropionate transaminase / 5-aminovalerate transaminase: SE451236_20055.
D-Phenylalanine <=> Phenylpyruvate. D-Phenylalanine + H2O + Quinone <=> Phenylpyruvate + Ammonia + Hydroquinone (R01374, EC 1.4.5.1). Catalysed by D-amino-acid dehydrogenase: SE451236_14955.
Phenylacetic acid <=> Phenylacetaldehyde. Phenylacetaldehyde + NAD+ + H2O <=> Phenylacetic acid + NADH + H+ (R02536, EC 1.2.1.39). Catalysed by phenylacetaldehyde dehydrogenase: SE451236_21760.
2,5-Dihydroxybenzoate <=> Maleylpyruvate. 2,5-Dihydroxybenzoate + Oxygen <=> Maleylpyruvate (R02656, EC 1.13.11.4). Catalysed by gentisate 1,2-dioxygenase: SE451236_17095.
3-Fumarylpyruvate <=> Fumarate + Pyruvate. 3-Fumarylpyruvate + H2O <=> Fumarate + Pyruvate (R01085, EC 3.7.1.20). Catalysed by fumarylpyruvate hydrolase: SE451236_17090.
L-Phenylalanine <=> N-Acetyl-L-phenylalanine. Acetyl-CoA + L-Phenylalanine <=> CoA + N-Acetyl-L-phenylalanine (R00693, EC 2.3.1.53). Catalysed by L-phenylalanine/L-methionine N-acetyltransferase: SE451236_03185.
L-Phenylalanine <=> 2-Phenylacetamide. L-Phenylalanine + Oxygen <=> 2-Phenylacetamide + CO2 (R00698, EC 1.11.1.21). Catalysed by catalase-peroxidase: SE451236_00350.
4-Hydroxyphenylacetaldehyde <=> 4-Hydroxyphenylacetate. 4-Hydroxyphenylacetaldehyde + NAD+ + H2O <=> 4-Hydroxyphenylacetate + NADH + H+ (R02695, EC 1.2.1.39). Catalysed by phenylacetaldehyde dehydrogenase: SE451236_21760.
4-Hydroxyphenylacetate <=> 3,4-Dihydroxyphenylacetate. 4-Hydroxyphenylacetate + Oxygen + NADH + H+ <=> 3,4-Dihydroxyphenylacetate + NAD+ + H2O (R02698, EC 1.14.14.9). Catalysed by 4-hydroxyphenylacetate 3-monooxygenase: SE451236_11345; flavin reductase (NADH): hpaC.
Mandelonitrile <=> Prunasin. Prunasin + H2O <=> Mandelonitrile + D-Glucose (R02558, EC 3.2.1.21). Catalysed by beta-glucosidase: SE451236_17035.
Prunasin <=> Amygdalin. Prunasin + D-Glucose <=> Amygdalin + H2O (R02985, EC 3.2.1.21). Catalysed by beta-glucosidase: SE451236_17035.
Quercetin <=> Isoquercitrin. Isoquercitrin + H2O <=> Quercetin + beta-D-Glucose (R13065, EC 3.2.1.21). Catalysed by beta-glucosidase: SE451236_17035.
4-Coumaryl alcohol <=> p-Hydroxyphenyl lignin (R04007, EC 1.11.1.21). Catalysed by catalase-peroxidase: SE451236_00350.
Coniferyl alcohol <=> Guaiacyl lignin (R02596, EC 1.11.1.21). Catalysed by catalase-peroxidase: SE451236_00350.
Sinapyl alcohol <=> Syringyl lignin (R03919, EC 1.11.1.21). Catalysed by catalase-peroxidase: SE451236_00350.
Itaconate <=> Itaconyl-CoA. ATP + Itaconate + CoA <=> ADP + Orthophosphate + Itaconyl-CoA (R02404, EC 6.2.1.5). Catalysed by succinyl-CoA synthetase alpha subunit: SE451236_09715; succinyl-CoA synthetase beta subunit: sucC.
Itaconate <=> Itaconyl-CoA. Succinyl-CoA + Itaconate <=> Succinate + Itaconyl-CoA (R02407, EC 2.8.3.-). Catalysed by itaconate CoA-transferase: SE451236_21705.
Glycerone phosphate <=> Methylglyoxal. Glycerone phosphate <=> Methylglyoxal + Orthophosphate (R01016, EC 4.2.3.3). Catalysed by methylglyoxal synthase: mgsA (SE451236_11235).
2-Deoxy-5-keto-D-gluconic acid 6-phosphate <=> 2-Deoxy-5-keto-D-gluconic acid. 2-Deoxy-5-keto-D-gluconic acid + ATP <=> 2-Deoxy-5-keto-D-gluconic acid 6-phosphate + ADP (R05661, EC 2.7.1.92). Catalysed by 5-dehydro-2-deoxygluconokinase: SE451236_05180.
D-Ribulose 5-phosphate <=> D-Ribulose. ATP + D-Ribulose <=> ADP + D-Ribulose 5-phosphate (R01526, EC 2.7.1.16). Catalysed by L-ribulokinase: SE451236_06520.
GTP <=> GMP. GTP + H2O <=> GMP + Diphosphate (R00426, EC 3.6.1.9). Catalysed by nucleoside triphosphate diphosphatase: mazG.
GTP <=> Guanosine 3'-diphosphate 5'-triphosphate. ATP + GTP <=> AMP + Guanosine 3'-diphosphate 5'-triphosphate (R00429, EC 2.7.6.5). Catalysed by GTP pyrophosphokinase: relA (SE451236_20880); GTP diphosphokinase / guanosine-3',5'-bis(diphosphate) 3'-diphosphatase: SE451236_02205.
Guanosine 3'-diphosphate 5'-triphosphate <=> Guanosine 3',5'-bis(diphosphate). Guanosine 3'-diphosphate 5'-triphosphate + H2O <=> Guanosine 3',5'-bis(diphosphate) + Orthophosphate (R03409, EC 3.6.1.11, 3.6.1.40). Catalysed by exopolyphosphatase / guanosine-5'-triphosphate,3'-diphosphate pyrophosphatase: SE451236_01330, SE451236_18740.
Guanosine 3',5'-bis(diphosphate) <=> GDP. Guanosine 3',5'-bis(diphosphate) + H2O <=> GDP + Diphosphate (R00336, EC 3.1.7.2). Catalysed by GTP diphosphokinase / guanosine-3',5'-bis(diphosphate) 3'-diphosphatase: SE451236_02205.
GDP <=> GTP. GTP + Pyruvate <=> GDP + Phosphoenolpyruvate (R00430, EC 2.7.1.40). Catalysed by pyruvate kinase: SE451236_12755, SE451236_15385.
GTP <=> 3',5'-Cyclic GMP. GTP <=> 3',5'-Cyclic GMP + Diphosphate (R00434, EC 4.6.1.1). Catalysed by adenylate cyclase, class 1: cyaA (SE451236_01205).
Guanine <=> GMP. GMP + Diphosphate <=> Guanine + 5-Phospho-alpha-D-ribose 1-diphosphate (R01229, EC 2.4.2.22, 2.4.2.8). Catalysed by hypoxanthine phosphoribosyltransferase: SE451236_06870; xanthine phosphoribosyltransferase: SE451236_07615.
Xanthine <=> Xanthosine 5'-phosphate. Xanthosine 5'-phosphate + Diphosphate <=> Xanthine + 5-Phospho-alpha-D-ribose 1-diphosphate (R02142, EC 2.4.2.22, 2.4.2.8). Catalysed by hypoxanthine phosphoribosyltransferase: SE451236_06870; xanthine phosphoribosyltransferase: SE451236_07615.
Xanthosine 5'-phosphate <=> Xanthosine. Xanthosine 5'-phosphate + H2O <=> Xanthosine + Orthophosphate (R02719, EC 3.1.3.5). Catalysed by 5'-nucleotidase: SE451236_09430; 5'/3'-nucleotidase: surE; 5'-nucleotidase / UDP-sugar diphosphatase: ushA.
Xanthosine <=> Xanthine. Xanthosine + Orthophosphate <=> Xanthine + alpha-D-Ribose 1-phosphate (R02297, EC 2.4.2.1). Catalysed by purine-nucleoside phosphorylase: SE451236_18330; purine-nucleoside phosphorylase: deoD; purine/pyrimidine-nucleoside phosphorylase: SE451236_07970.
dGTP <=> dGMP. dGTP + H2O <=> dGMP + Diphosphate (R01855, EC 3.6.1.-). Catalysed by XTP/dITP diphosphohydrolase: SE451236_21630.
dGTP <=> Deoxyguanosine. dGTP + H2O <=> Deoxyguanosine + Triphosphate (R01856, EC 3.1.5.1). Catalysed by dGTPase: dgt (SE451236_07060).
Deoxyguanosine <=> dGMP. dGMP + H2O <=> Deoxyguanosine + Orthophosphate (R01968, EC 3.1.3.5, 3.1.3.89). Catalysed by 5'-nucleotidase: SE451236_09430; 5'/3'-nucleotidase: surE; 5'-nucleotidase: SE451236_16160; 5'-deoxynucleotidase: SE451236_17855; 5'-nucleotidase / UDP-sugar diphosphatase: ushA.
Deoxyguanosine <=> Guanine. Deoxyguanosine + Orthophosphate <=> Guanine + 2-Deoxy-D-ribose 1-phosphate (R01969, EC 2.4.2.1). Catalysed by purine-nucleoside phosphorylase: SE451236_18330; purine-nucleoside phosphorylase: deoD.
GTP <=> dGTP. GTP + Formate <=> dGTP + CO2 + H2O (R11633, EC 1.1.98.6). Catalysed by ribonucleoside-triphosphate reductase (formate): SE451236_05290.
Dihydrofolate <=> Folate. Dihydrofolate + NAD+ <=> Folate + NADH + H+ (R02235, EC 1.5.1.3). Catalysed by dihydrofolate reductase: folA.
Folate <=> Tetrahydrofolate. Tetrahydrofolate + 2 NAD+ <=> Folate + 2 NADH + 2 H+ (R00937, EC 1.5.1.3). Catalysed by dihydrofolate reductase: folA.
Tetrahydrofolate <=> 10-Formyltetrahydrofolate. 10-Formyltetrahydrofolate + H2O <=> Formate + Tetrahydrofolate (R00944, EC 3.5.1.10). Catalysed by formyltetrahydrofolate deformylase: SE451236_14720.
Folinic acid <=> 5,10-Methenyltetrahydrofolate. ATP + Folinic acid + H+ <=> ADP + Orthophosphate + 5,10-Methenyltetrahydrofolate (R02301, EC 6.3.3.2). Catalysed by 5-formyltetrahydrofolate cyclo-ligase: SE451236_21415.
Tetrahydrofolate <=> 10-Formyltetrahydrofolate. L-Methionyl-tRNA + 10-Formyltetrahydrofolate <=> Tetrahydrofolate + N-Formylmethionyl-tRNA (R03940, EC 2.1.2.9). Catalysed by methionyl-tRNA formyltransferase: fmt (SE451236_03860).
Tetrahydrofolate <=> 5,10-Methenyltetrahydrofolate. 5'-Phosphoribosylglycinamide + 5,10-Methenyltetrahydrofolate + H2O <=> 5'-Phosphoribosyl-N-formylglycinamide + Tetrahydrofolate (R04326, EC 2.1.2.2). Catalysed by phosphoribosylglycinamide formyltransferase 1: purN.
Folate <=> Tetrahydrofolate. Tetrahydrofolate + 2 NADP+ <=> Folate + 2 NADPH + 2 H+ (R00940, EC 1.5.1.3). Catalysed by dihydrofolate reductase: folA.
Dihydrofolate <=> Folate. Dihydrofolate + NADP+ <=> Folate + NADPH + H+ (R02236, EC 1.5.1.3). Catalysed by dihydrofolate reductase: folA.
Hydrogen sulfide <=> Thiosulfate. Thiosulfate + Menaquinol <=> Sulfite + Hydrogen sulfide + Menaquinone (R10149, EC 1.8.5.5). Catalysed by thiosulfate reductase / polysulfide reductase chain A: SE451236_16535.
Thiosulfate <=> Sulfite. Thiosulfate + Cyanide ion <=> Sulfite + Thiocyanate (R01931, EC 2.8.1.1). Catalysed by thiosulfate/3-mercaptopyruvate sulfurtransferase: SE451236_18885; thiosulfate sulfurtransferase: SE451236_03285; thiosulfate sulfurtransferase: SE451236_14365.
